bin_219 (David-Lee86/min-com-choc): L-valine degradation II
Organism: an organism or community that the file does not name
3 reactions and 6 genes.

reaction | equation | compartment | EC | gene rule | PMID
BRANCHED-CHAINAMINOTRANSFERVAL-RXN: L-Valine:2-oxoglutarate aminotransferase | L-valine + 2-oxoglutarate <-> L-glutamate + 3-methyl-2-oxobutanoate | cytosol | - | bin_219_contig24_6837_7664_+ | -
RXN-7643 | 3-methyl-2-oxobutanoate + H+ -> isobutanal + CO2 | cytosol | - | - | -
RXN-7657 | isobutanol + NAD+ <-> H+ + isobutanal + NADH | cytosol | - | (bin_219_contig2_7198_7434_+) or (bin_219_contig19_9710_10741_-) or (bin_219_contig46_58502_59617_-) or (bin_219_contig2_7823_8293_+) or (bin_219_contig19_8701_9684_-) | -